One subsystem of bin42.mdl (vicru93/Community-scale-metabolic-modelling-in-AD), a genome-scale metabolic model of an organism or community that the file does not name: 15 reactions and 14 genes.
The model file names no subsystems; reactions are grouped by the subsystem or pathway that their identifiers have in BiGG, VMH, KEGG or MetaCyc, so a group may be only a fragment of its pathway.

1. Homoisocitrate hydro-lyase, EC 4.2.1.114, 4.2.1.36
   Homoisocitrate <-> H2O + cis-Homoaconitate  (cytosol)
   Genes: bin42_SPAdes_re-assembly_contigs.fa_assembly.RAST.CDS.1360_mRNA and bin42_SPAdes_re-assembly_contigs.fa_assembly.RAST.CDS.1360

2. 2-Hydroxybutane-1,2,4-tricarboxylate hydro-lyase, EC 4.2.1.114
   Homocitrate <-> H2O + cis-Homoaconitate  (cytosol)
   Genes: bin42_SPAdes_re-assembly_contigs.fa_assembly.RAST.CDS.1360_mRNA and bin42_SPAdes_re-assembly_contigs.fa_assembly.RAST.CDS.1360

3. L-aspartate-4-semialdehyde hydro-lyase [adding pyruvate and cyclizing; (2S,4S)-4-hydroxy-2,3,4,5-tetrahydrodipicolinate-forming], EC 4.3.3.7
   Pyruvate + L-Aspartate4-semialdehyde -> H2O + H+ + (2S,4S)-4-Hydroxy-2,3,4,5-tetrahydrodipicolinate  (cytosol)
   Genes: bin42_SPAdes_re-assembly_contigs.fa_assembly.RAST.CDS.222_mRNA and bin42_SPAdes_re-assembly_contigs.fa_assembly.RAST.CDS.222

4. 2,3,4,5-tetrahydrodipicolinate:NADP+ 4-oxidoreductase
   H2O + NADP + tetrahydrodipicolinate <-> NADPH + H+ + (2S,4S)-4-Hydroxy-2,3,4,5-tetrahydrodipicolinate  (cytosol)
   Genes: bin42_SPAdes_re-assembly_contigs.fa_assembly.RAST.CDS.223_mRNA and bin42_SPAdes_re-assembly_contigs.fa_assembly.RAST.CDS.223

5. 2,3,4,5-tetrahydrodipicolinate:NAD+ 4-oxidoreductase, EC 1.17.1.8
   H2O + NAD + tetrahydrodipicolinate <-> NADH + H+ + (2S,4S)-4-Hydroxy-2,3,4,5-tetrahydrodipicolinate  (cytosol)
   Genes: bin42_SPAdes_re-assembly_contigs.fa_assembly.RAST.CDS.223_mRNA and bin42_SPAdes_re-assembly_contigs.fa_assembly.RAST.CDS.223

6. rxn03012, EC 3.5.99.-
   L-2-Amino-6-oxopimelate -> H2O + H+ + tetrahydrodipicolinate  (cytosol)

7. 2,3,4,5-Tetrahydrodipicolinate:NADP+ oxidoreductase, EC 1.3.1.26
   NADP + tetrahydrodipicolinate <-> NADPH + H+ + Dihydrodipicolinate  (cytosol)
   Genes: bin42_SPAdes_re-assembly_contigs.fa_assembly.RAST.CDS.223_mRNA and bin42_SPAdes_re-assembly_contigs.fa_assembly.RAST.CDS.223

8. Acetyl-CoA:L-2,3,4,5-tetrahydrodipicolinate N2-acetyltransferase, EC 2.3.1.89
   H2O + Acetyl-CoA + tetrahydrodipicolinate -> CoA + L-2-Acetamido-6-oxopimelate  (cytosol)

9. Acetyl-L,L-diaminopimelate aminotransferase, EC 2.6.1.-
   L-2-Acetamido-6-oxopimelate + L-Glutamate -> N-acetyl-LL-2,6-diaminopimelate + 2-Oxoglutarate  (cytosol)

10. LL-2,6-diaminoheptanedioate:2-oxoglutarate aminotransferase, EC 2.6.1.83
   2-Oxoglutarate + LL-2,6-Diaminopimelate -> H2O + L-Glutamate + H+ + tetrahydrodipicolinate  (cytosol)
   Genes: bin42_SPAdes_re-assembly_contigs.fa_assembly.RAST.CDS.323 and bin42_SPAdes_re-assembly_contigs.fa_assembly.RAST.CDS.323_mRNA

11. acetyl-CoA:2-oxoglutarate C-acetyltransferase (thioester-hydrolysing, carboxymethyl forming), EC 2.3.3.14, 4.1.3.21
   H2O + Acetyl-CoA + 2-Oxoglutarate -> CoA + H+ + Homocitrate  (cytosol)

12. N6-Acetyl-LL-2,6-diaminoheptanedioate amidohydrolase, EC 3.5.1.47
   H2O + N-acetyl-LL-2,6-diaminopimelate -> Acetate + LL-2,6-Diaminopimelate  (cytosol)

13. LL-2,6-Diaminoheptanedioate 2-epimerase, EC 5.1.1.7
   LL-2,6-Diaminopimelate <-> meso-2,6-Diaminopimelate  (cytosol)
   Genes: bin42_SPAdes_re-assembly_contigs.fa_assembly.RAST.CDS.661 and bin42_SPAdes_re-assembly_contigs.fa_assembly.RAST.CDS.661_mRNA

14. UDP-N-acetylmuramoyl-L-alanyl-D-glutamate:(L)-meso-2,6-diaminoheptanedioate gamma-ligase (ADP-forming), EC 6.3.2.13
   ATP + meso-2,6-Diaminopimelate + UDP-N-acetylmuramoyl-L-alanyl-D-glutamate -> ADP + Phosphate + H+ + UDP-N-acetylmuramoyl-L-alanyl-D-gamma-glutamyl-meso-2-6-diaminopimelate  (cytosol)
   Genes: bin42_SPAdes_re-assembly_contigs.fa_assembly.RAST.CDS.938_mRNA and bin42_SPAdes_re-assembly_contigs.fa_assembly.RAST.CDS.938

15. meso-2,6-diaminoheptanedioate carboxy-lyase (L-lysine-forming), EC 4.1.1.20
   H+ + meso-2,6-Diaminopimelate -> CO2 + L-Lysine  (cytosol)
   Genes: bin42_SPAdes_re-assembly_contigs.fa_assembly.RAST.CDS.660_mRNA and bin42_SPAdes_re-assembly_contigs.fa_assembly.RAST.CDS.660

Genes: bin42_SPAdes_re-assembly_contigs.fa_assembly.RAST.CDS.661, bin42_SPAdes_re-assembly_contigs.fa_assembly.RAST.CDS.661_mRNA, bin42_SPAdes_re-assembly_contigs.fa_assembly.RAST.CDS.938_mRNA, bin42_SPAdes_re-assembly_contigs.fa_assembly.RAST.CDS.938, bin42_SPAdes_re-assembly_contigs.fa_assembly.RAST.CDS.1360_mRNA, bin42_SPAdes_re-assembly_contigs.fa_assembly.RAST.CDS.1360, bin42_SPAdes_re-assembly_contigs.fa_assembly.RAST.CDS.660_mRNA, bin42_SPAdes_re-assembly_contigs.fa_assembly.RAST.CDS.660, bin42_SPAdes_re-assembly_contigs.fa_assembly.RAST.CDS.323, bin42_SPAdes_re-assembly_contigs.fa_assembly.RAST.CDS.323_mRNA, bin42_SPAdes_re-assembly_contigs.fa_assembly.RAST.CDS.223_mRNA, bin42_SPAdes_re-assembly_contigs.fa_assembly.RAST.CDS.223, bin42_SPAdes_re-assembly_contigs.fa_assembly.RAST.CDS.222_mRNA, bin42_SPAdes_re-assembly_contigs.fa_assembly.RAST.CDS.222

Subsystem: Lysine biosynthesis